bin7.fa_assembly.RAST.mdl (vicru93/Community-scale-metabolic-modelling-in-AD): Transport, Inner Membrane
Organism: an organism or community that the file does not name
7 reactions and 34 genes.
The model file names no subsystems; reactions are grouped by the subsystem or pathway that their identifiers have in BiGG, VMH, KEGG or MetaCyc, so a group may be only a fragment of its pathway.

1. Xanthine ion-coupled transport, EC 2.A.40.-.-
   H+ [extracellular space] + XAN [extracellular space] ⇌ H+ [cytosol] + XAN [cytosol]
   Genes: bin7.fa_assembly.RAST.CDS.352_mRNA and bin7.fa_assembly.RAST.CDS.352

2. allantoin transport in via proton symport
   H+ [extracellular space] + Allantoin [extracellular space] ⇌ H+ [cytosol] + Allantoin [cytosol]
   Genes: bin7.fa_assembly.RAST.CDS.37_mRNA and bin7.fa_assembly.RAST.CDS.37

3. cytosine transport in via proton symport
   H+ [extracellular space] + Cytosine [extracellular space] ⇌ H+ [cytosol] + Cytosine [cytosol]
   Genes: bin7.fa_assembly.RAST.CDS.37_mRNA and bin7.fa_assembly.RAST.CDS.37

4. nonpolar-amino-acid-transporting ATPase, EC 3.6.3.22
   H2O [cytosol] + ATP [cytosol] + L-Valine [extracellular space] → ADP [cytosol] + Phosphate [cytosol] + H+ [cytosol] + L-Valine [cytosol]
   Genes: bin7.fa_assembly.RAST.CDS.269_mRNA and bin7.fa_assembly.RAST.CDS.384_mRNA and bin7.fa_assembly.RAST.CDS.501_mRNA and bin7.fa_assembly.RAST.CDS.269 and bin7.fa_assembly.RAST.CDS.1129 and bin7.fa_assembly.RAST.CDS.499 and bin7.fa_assembly.RAST.CDS.383 and bin7.fa_assembly.RAST.CDS.500 and bin7.fa_assembly.RAST.CDS.500_mRNA and bin7.fa_assembly.RAST.CDS.381 and bin7.fa_assembly.RAST.CDS.383_mRNA and bin7.fa_assembly.RAST.CDS.498_mRNA and bin7.fa_assembly.RAST.CDS.382_mRNA and bin7.fa_assembly.RAST.CDS.385_mRNA and bin7.fa_assembly.RAST.CDS.384 and bin7.fa_assembly.RAST.CDS.268_mRNA and bin7.fa_assembly.RAST.CDS.385 and bin7.fa_assembly.RAST.CDS.499_mRNA and bin7.fa_assembly.RAST.CDS.1128_mRNA and bin7.fa_assembly.RAST.CDS.387 and bin7.fa_assembly.RAST.CDS.268 and bin7.fa_assembly.RAST.CDS.267 and bin7.fa_assembly.RAST.CDS.381_mRNA and bin7.fa_assembly.RAST.CDS.501 and bin7.fa_assembly.RAST.CDS.498 and bin7.fa_assembly.RAST.CDS.387_mRNA and bin7.fa_assembly.RAST.CDS.1128 and bin7.fa_assembly.RAST.CDS.267_mRNA and bin7.fa_assembly.RAST.CDS.1129_mRNA and bin7.fa_assembly.RAST.CDS.382

5. hydrogen transport via diffusion (extracellular to periplasm)
   H2 [cytosol] ⇌ H2 [extracellular space]

6. h2s transport (periplasm)
   H2S [cytosol] ⇌ H2S [extracellular space]

7. L-tryptophan transport in via proton symport, EC 2.A.3.1.-
   L-Tryptophan [extracellular space] + H+ [extracellular space] → L-Tryptophan [cytosol] + H+ [cytosol]